Pathway: Metabolic pathways - Burkholderia pseudomallei TSV202 (part 5 of 10)
KEGG pathway but01100
Organism: Burkholderia pseudomallei TSV202 (Prokaryotes > Bacteria > Betaproteobacteria > Burkholderia)
Derived from the reference map by orthology, which does not show that the pathway is active here.

## Cobalamin biosynthesis, anaerobic, uroporphyrinogen III => sirohydrochlorin => cobyrinate a,c-diamide (module M00924, partly present)
8. Cobalt-precorrin 5B <=> Cobalt-precorrin 6. Cobalt-precorrin 5B + S-Adenosyl-L-methionine <=> Cobalt-precorrin 6 + S-Adenosyl-L-homocysteine (R07773, EC 2.1.1.195). Catalysed by cobalt-precorrin-5B (C1)-methyltransferase: cbiD (X994_921).
9. Cobalt-precorrin 6 <=> Cobalt-dihydro-precorrin 6. Cobalt-precorrin 6 + NADH + H+ <=> Cobalt-dihydro-precorrin 6 + NAD+ (R05812, EC 1.3.1.106). Catalysed by precorrin-6A/cobalt-precorrin-6A reductase: X994_920.
10. Cobalt-dihydro-precorrin 6 <=> Cobalt-precorrin 7. Cobalt-dihydro-precorrin 6 + S-Adenosyl-L-methionine <=> Cobalt-precorrin 7 + S-Adenosyl-L-homocysteine + CO2 (R07774, EC 2.1.1.196). Catalysed by precorrin-6B C5,15-methyltransferase / cobalt-precorrin-6B C5,C15-methyltransferase: cbiT (X994_922).
11. Cobalt-precorrin 7 <=> Cobalt-precorrin 8. Cobalt-precorrin 7 + S-Adenosyl-L-methionine <=> Cobalt-precorrin 8 + S-Adenosyl-L-homocysteine (R07775, EC 2.1.1.289). Catalysed by precorrin-6B C5,15-methyltransferase / cobalt-precorrin-6B C5,C15-methyltransferase: cbiT.
12. Cobalt-precorrin 8 <=> Cobyrinate (R05814, EC 5.4.99.60). Catalysed by precorrin-8X/cobalt-precorrin-8 methylmutase: X994_924.
13. Cobyrinate <=> Cob(II)yrinate a,c diamide. Cobyrinate + 2 L-Glutamine + 2 ATP + 2 H2O <=> Cob(II)yrinate a,c diamide + 2 L-Glutamate + 2 ADP + 2 Orthophosphate (R05815, EC 6.3.5.11). Catalysed by cobyrinic acid a,c-diamide synthase: X994_943.

## Cobalamin biosynthesis, aerobic, uroporphyrinogen III => precorrin 2 => cobyrinate a,c-diamide (module M00925, partly present)
1. Uroporphyrinogen III <=> Precorrin 2. Reaction R03194 (cobA, X994_1719), as in step 1 of module M00924.
2. Precorrin 2 <=> Precorrin 3A. S-Adenosyl-L-methionine + Precorrin 2 <=> S-Adenosyl-L-homocysteine + Precorrin 3A + H+ (R03948, EC 2.1.1.130). Catalysed by precorrin-2/cobalt-factor-2 C20-methyltransferase: cobI.
3. Precorrin 3A <=> Precorrin 3B. Precorrin 3A + Oxygen + NADH + H+ <=> Precorrin 3B + NAD+ + H2O (R05217, EC 1.14.13.83). Catalysed by precorrin-3B synthase: cobG (X994_923).
4. Precorrin 3B <=> Precorrin 4. S-Adenosyl-L-methionine + Precorrin 3B <=> S-Adenosyl-L-homocysteine + Precorrin 4 (R05180, EC 2.1.1.131). Catalysed by cobalt-precorrin 5A hydrolase / cobalt-factor III methyltransferase / precorrin-3B C17-methyltransferase: cobJ.
5. Precorrin 4 <=> Precorrin 5. S-Adenosyl-L-methionine + Precorrin 4 <=> S-Adenosyl-L-homocysteine + Precorrin 5 (R05181, EC 2.1.1.133). Catalysed by precorrin-4/cobalt-precorrin-4 C11-methyltransferase: cobM.
6. Precorrin 5 <=> Precorrin 6X. Reaction R05219. No gene is listed for this step.
7. Precorrin 6X <=> Precorrin 6Y. Precorrin 6Y + NADP+ <=> Precorrin 6X + NADPH + H+ (R05150, EC 1.3.1.54). Catalysed by precorrin-6A/cobalt-precorrin-6A reductase: X994_920.
8. Precorrin 6Y <=> Precorrin 8X. 2 S-Adenosyl-L-methionine + Precorrin 6Y <=> 2 S-Adenosyl-L-homocysteine + Precorrin 8X + CO2 (R05149, EC 2.1.1.132). Catalysed by precorrin-6B C5,15-methyltransferase / cobalt-precorrin-6B C5,C15-methyltransferase: cbiT.
9. Precorrin 8X <=> Hydrogenobyrinate (R05177, EC 5.4.99.61). Catalysed by precorrin-8X/cobalt-precorrin-8 methylmutase: X994_924.
10. Hydrogenobyrinate <=> Hydrogenobyrinate a,c diamide. Hydrogenobyrinate + 2 L-Glutamine + 2 ATP + 2 H2O <=> Hydrogenobyrinate a,c diamide + 2 Orthophosphate + 2 L-Glutamate + 2 ADP (R05224, EC 6.3.5.9). Catalysed by cobyrinic acid a,c-diamide synthase: X994_943.
11. Hydrogenobyrinate a,c diamide <=> Cob(II)yrinate a,c diamide. Hydrogenobyrinate a,c diamide + Cobalt ion + ATP + H2O <=> Cob(II)yrinate a,c diamide + Orthophosphate + ADP + H+ (R05227, EC 6.6.1.2). Catalysed by cobaltochelatase CobN: cobN (X994_938).

## KDO2-lipid A biosynthesis, Raetz pathway, LpxL-LpxM type (module M00060, partly present)
1. UDP-N-acetyl-alpha-D-glucosamine <=> UDP-3-O-(3-hydroxytetradecanoyl)-N-acetylglucosamine. (3R)-3-Hydroxytetradecanoyl-[acyl-carrier protein] + UDP-N-acetyl-alpha-D-glucosamine <=> Acyl-carrier protein + UDP-3-O-(3-hydroxytetradecanoyl)-N-acetylglucosamine (R04567, EC 2.3.1.129). Catalysed by UDP-N-acetylglucosamine acyltransferase: lpxA (X994_441).
2. UDP-3-O-(3-hydroxytetradecanoyl)-N-acetylglucosamine <=> UDP-3-O-(3-hydroxytetradecanoyl)-D-glucosamine. UDP-3-O-(3-hydroxytetradecanoyl)-N-acetylglucosamine + H2O <=> UDP-3-O-(3-hydroxytetradecanoyl)-D-glucosamine + Acetate (R04587, EC 3.5.1.108). Catalysed by UDP-3-O-[3-hydroxymyristoyl] N-acetylglucosamine deacetylase: lpxC (X994_3131), X994_3369.
3. UDP-3-O-(3-hydroxytetradecanoyl)-D-glucosamine <=> UDP-2,3-bis(3-hydroxytetradecanoyl)glucosamine. UDP-3-O-(3-hydroxytetradecanoyl)-D-glucosamine + (3R)-3-Hydroxytetradecanoyl-[acyl-carrier protein] <=> UDP-2,3-bis(3-hydroxytetradecanoyl)glucosamine + Acyl-carrier protein (R04550, EC 2.3.1.191). Catalysed by UDP-3-O-[3-hydroxymyristoyl] glucosamine N-acyltransferase: lpxD (X994_439).
4. UDP-2,3-bis(3-hydroxytetradecanoyl)glucosamine <=> Lipid X. UDP-2,3-bis(3-hydroxytetradecanoyl)glucosamine + H2O <=> UMP + Lipid X (R04549, EC 3.6.1.54). Catalysed by UDP-2,3-diacylglucosamine hydrolase: lpxH (X994_247).
5. UDP-2,3-bis(3-hydroxytetradecanoyl)glucosamine + Lipid X <=> Lipid A disaccharide. UDP-2,3-bis(3-hydroxytetradecanoyl)glucosamine + Lipid X <=> UDP + Lipid A disaccharide (R04606, EC 2.4.1.182). Catalysed by lipid-A-disaccharide synthase: lpxB (X994_442).
6. Lipid A disaccharide <=> 2,3,2'3'-Tetrakis(3-hydroxytetradecanoyl)-D-glucosaminyl-1,6-beta-D-glucosamine 1,4'-bisphosphate. ATP + Lipid A disaccharide <=> ADP + 2,3,2'3'-Tetrakis(3-hydroxytetradecanoyl)-D-glucosaminyl-1,6-beta-D-glucosamine 1,4'-bisphosphate (R04657, EC 2.7.1.130). Catalysed by tetraacyldisaccharide 4'-kinase: lpxK (X994_1858).
7. 2,3,2'3'-Tetrakis(3-hydroxytetradecanoyl)-D-glucosaminyl-1,6-beta-D-glucosamine 1,4'-bisphosphate <=> 3-Deoxy-D-manno-octulosonyl-lipid IV(A). 2,3,2'3'-Tetrakis(3-hydroxytetradecanoyl)-D-glucosaminyl-1,6-beta-D-glucosamine 1,4'-bisphosphate + CMP-3-deoxy-D-manno-octulosonate <=> 3-Deoxy-D-manno-octulosonyl-lipid IV(A) + CMP (R04658, EC 2.4.99.12). Catalysed by 3-deoxy-D-manno-octulosonic-acid transferase: X994_3496.
8. 3-Deoxy-D-manno-octulosonyl-lipid IV(A) <=> KDO2-lipid IVA. 3-Deoxy-D-manno-octulosonyl-lipid IV(A) + CMP-3-deoxy-D-manno-octulosonate <=> KDO2-lipid IVA + CMP (R05074, EC 2.4.99.13). Catalysed by 3-deoxy-D-manno-octulosonic-acid transferase: X994_3496.
9. KDO2-lipid IVA <=> Lauroyl-KDO2-lipid IV(A). Dodecanoyl-[acyl-carrier protein] + KDO2-lipid IVA <=> Lauroyl-KDO2-lipid IV(A) + Acyl-carrier protein (R05146, EC 2.3.1.241). Catalysed by Kdo2-lipid IVA lauroyltransferase/acyltransferase: X994_2490.
10. Lauroyl-KDO2-lipid IV(A) <=> KDO2-lipid A. Reaction R05075. No gene is listed for this step.

## Methionine biosynthesis, aspartate => homoserine => methionine (module M00017, partly present)
1. L-Aspartate <=> 4-Phospho-L-aspartate. Reaction R00480 (X994_255), as in step 1 of module M00016.
2. 4-Phospho-L-aspartate <=> L-Aspartate 4-semialdehyde. Reaction R02291 (asd), as in step 2 of module M00016.
3. L-Aspartate 4-semialdehyde <=> L-Homoserine. Reaction R01773 (X994_611), as in step 3 of module M00018. Alternatively: Reaction R01775 (X994_611), as in step 3 of module M00018.
4. L-Homoserine <=> O-Succinyl-L-homoserine. Succinyl-CoA + L-Homoserine <=> CoA + O-Succinyl-L-homoserine (R01777, EC 2.3.1.46). Catalysed by homoserine O-acetyltransferase/O-succinyltransferase: metX (X994_2505).
5. O-Succinyl-L-homoserine <=> L-Cystathionine. Reaction R03260. No gene is listed for this step.
6. From the product of step 3: L-Homoserine <=> O-Phospho-L-homoserine. Reaction R01771 (thrB), as in step 4 of module M00018.
7. O-Phospho-L-homoserine <=> L-Cystathionine. Reaction R13363. No gene is listed for this step.
8. L-Cystathionine <=> L-Homocysteine. L-Cystathionine + H2O <=> L-Homocysteine + Ammonia + Pyruvate (R01286, EC 4.4.1.13). Catalysed by cysteine-S-conjugate beta-lyase: metC (X994_676).
9. L-Homocysteine <=> L-Methionine. 5-Methyltetrahydrofolate + L-Homocysteine <=> Tetrahydrofolate + L-Methionine (R00946, EC 2.1.1.13). Catalysed by 5-methyltetrahydrofolate--homocysteine methyltransferase: X994_2312, metH (X994_2313). Alternatively: 5-Methyltetrahydropteroyltri-L-glutamate + L-Homocysteine <=> Tetrahydropteroyltri-L-glutamate + L-Methionine (R04405, EC 2.1.1.14). Catalysed by 5-methyltetrahydropteroyltriglutamate--homocysteine methyltransferase: metE (X994_3604).

## Reductive citrate cycle (Arnon-Buchanan cycle) (module M00173, partly present)
1. Acetyl-CoA <=> Pyruvate. Reaction R01196 or R10866. No gene is listed for this step.
2. Pyruvate <=> Phosphoenolpyruvate. ATP + Pyruvate + H2O <=> AMP + Phosphoenolpyruvate + Orthophosphate (R00199, EC 2.7.9.2). Catalysed by pyruvate, water dikinase: ppsA (X994_449).
3. Phosphoenolpyruvate <=> Oxaloacetate. Orthophosphate + Oxaloacetate <=> H2O + Phosphoenolpyruvate + CO2 (R00345, EC 4.1.1.31). Catalysed by phosphoenolpyruvate carboxylase: X994_1721.
4. Oxaloacetate <=> (S)-Malate. Reaction R00342 (mdh), as in step 10 of module M00009.
5. (S)-Malate <=> Fumarate. Reaction R01082 (X994_4236, fumC), as in step 9 of module M00009.
6. Fumarate <=> Succinate. Reaction R02164 (sdhA, X994_4788, X994_5389, sdhC, sdhD), as in step 8 of module M00009.
7. Succinate <=> Succinyl-CoA. Reaction R00405 (sucD, sucC), as in step 7 of module M00009.
8. Succinyl-CoA <=> 2-Oxoglutarate. Reaction R01197. No gene is listed for this step.
9. 2-Oxoglutarate <=> Isocitrate. Reaction R00267 (icd), as in step 3 of module M00009.
10. Isocitrate <=> cis-Aconitate. Reaction R01900 (acnA), as in step 2 of module M00009.
11. cis-Aconitate <=> Citrate. Reaction R01325 (acnA), as in step 2 of module M00009.
12. Citrate <=> (3S)-Citryl-CoA. Reaction R01322. No gene is listed for this step.
13. (3S)-Citryl-CoA <=> Oxaloacetate + Acetyl-CoA. Reaction R00354. No gene is listed for this step.

## Pimeloyl-ACP biosynthesis, BioC-BioH pathway, malonyl-ACP => pimeloyl-ACP (module M00572, partly present)
1. Malonyl-[acyl-carrier protein] <=> Malonyl-[acp] methyl ester. S-Adenosyl-L-methionine + Malonyl-[acyl-carrier protein] <=> S-Adenosyl-L-homocysteine + Malonyl-[acp] methyl ester (R09543, EC 2.1.1.197). Catalysed by malonyl-CoA O-methyltransferase: X994_2246.
2. Malonyl-[acp] methyl ester <=> 3-Ketoglutaryl-[acp] methyl ester. Malonyl-[acp] methyl ester + Malonyl-[acyl-carrier protein] <=> 3-Ketoglutaryl-[acp] methyl ester + CO2 + Acyl-carrier protein (R10115, EC 2.3.1.179). Catalysed by 3-oxoacyl-[acyl-carrier-protein] synthase II: fabF.
3. 3-Ketoglutaryl-[acp] methyl ester <=> 3-Hydroxyglutaryl-[acp] methyl ester. 3-Ketoglutaryl-[acp] methyl ester + NADPH + H+ <=> 3-Hydroxyglutaryl-[acp] methyl ester + NADP+ (R10116, EC 1.1.1.100). Catalysed by 3-oxoacyl-[acyl-carrier protein] reductase: X994_1568, X994_1716, fabG, X994_3851, X994_5876, X994_6259.
4. 3-Hydroxyglutaryl-[acp] methyl ester <=> Enoylglutaryl-[acp] methyl ester. 3-Hydroxyglutaryl-[acp] methyl ester <=> Enoylglutaryl-[acp] methyl ester + H2O (R10117, EC 4.2.1.59). Catalysed by 3-hydroxyacyl-[acyl-carrier-protein] dehydratase: fabZ.
5. Enoylglutaryl-[acp] methyl ester <=> Glutaryl-[acp] methyl ester. Enoylglutaryl-[acp] methyl ester + NADPH + H+ <=> Glutaryl-[acp] methyl ester + NADP+ (R10118, EC 1.3.1.10). Catalysed by enoyl-[acyl-carrier protein] reductase I: X994_380, X994_3892.
6. Glutaryl-[acp] methyl ester <=> 3-Ketopimeloyl-[acp] methyl ester. Glutaryl-[acp] methyl ester + Malonyl-[acyl-carrier protein] <=> 3-Ketopimeloyl-[acp] methyl ester + CO2 + Acyl-carrier protein (R10119, EC 2.3.1.179). Catalysed by 3-oxoacyl-[acyl-carrier-protein] synthase II: fabF.
7. 3-Ketopimeloyl-[acp] methyl ester <=> 3-Hydroxypimeloyl-[acp] methyl ester. 3-Ketopimeloyl-[acp] methyl ester + NADPH + H+ <=> 3-Hydroxypimeloyl-[acp] methyl ester + NADP+ (R10120, EC 1.1.1.100). Catalysed by 3-oxoacyl-[acyl-carrier protein] reductase: X994_1568, X994_1716, fabG, X994_3851, X994_5876, X994_6259.
8. 3-Hydroxypimeloyl-[acp] methyl ester <=> Enoylpimeloyl-[acp] methyl ester. 3-Hydroxypimeloyl-[acp] methyl ester <=> Enoylpimeloyl-[acp] methyl ester + H2O (R10121, EC 4.2.1.59). Catalysed by 3-hydroxyacyl-[acyl-carrier-protein] dehydratase: fabZ.
9. Enoylpimeloyl-[acp] methyl ester <=> Pimeloyl-[acyl-carrier protein] methyl ester. Enoylpimeloyl-[acp] methyl ester + NADPH + H+ <=> Pimeloyl-[acyl-carrier protein] methyl ester + NADP+ (R10122, EC 1.3.1.10). Catalysed by enoyl-[acyl-carrier protein] reductase I: X994_380, X994_3892.
10. Pimeloyl-[acyl-carrier protein] methyl ester <=> Pimeloyl-[acyl-carrier protein]. Reaction R09725. No gene is listed for this step.

## Riboflavin biosynthesis, plants and bacteria, GTP => riboflavin/FMN/FAD (module M00125, partly present)
1. GTP <=> 2,5-Diamino-6-(5-phospho-D-ribosylamino)pyrimidin-4(3H)-one. GTP + 4 H2O <=> Formate + 2,5-Diamino-6-(5-phospho-D-ribosylamino)pyrimidin-4(3H)-one + 2 Orthophosphate (R00425, EC 3.5.4.25). Catalysed by GTP cyclohydrolase II: X994_6035, ribA (X994_6241); 3,4-dihydroxy 2-butanone 4-phosphate synthase / GTP cyclohydrolase II: ribB (X994_3534).
2. 2,5-Diamino-6-(5-phospho-D-ribosylamino)pyrimidin-4(3H)-one <=> 5-Amino-6-(5'-phosphoribosylamino)uracil. 2,5-Diamino-6-(5-phospho-D-ribosylamino)pyrimidin-4(3H)-one + H2O <=> 5-Amino-6-(5'-phosphoribosylamino)uracil + Ammonia (R03459, EC 3.5.4.26). Catalysed by diaminohydroxyphosphoribosylaminopyrimidine deaminase / 5-amino-6-(5-phosphoribosylamino)uracil reductase: ribD (X994_3536), ribD (X994_6031).
3. 5-Amino-6-(5'-phosphoribosylamino)uracil <=> 5-Amino-6-(5'-phospho-D-ribitylamino)uracil. 5-Amino-6-(5'-phospho-D-ribitylamino)uracil + NADP+ <=> 5-Amino-6-(5'-phosphoribosylamino)uracil + NADPH + H+ (R03458, EC 1.1.1.193). Catalysed by diaminohydroxyphosphoribosylaminopyrimidine deaminase / 5-amino-6-(5-phosphoribosylamino)uracil reductase: ribD.
4. 5-Amino-6-(5'-phospho-D-ribitylamino)uracil <=> 5-Amino-6-(1-D-ribitylamino)uracil. Reaction R07280. No gene is listed for this step.
5. New starting compound: D-Ribulose 5-phosphate <=> L-3,4-Dihydroxybutan-2-one 4-phosphate. D-Ribulose 5-phosphate <=> L-3,4-Dihydroxybutan-2-one 4-phosphate + Formate (R07281, EC 4.1.99.12). Catalysed by 3,4-dihydroxy 2-butanone 4-phosphate synthase: ribB (X994_2037); 3,4-dihydroxy 2-butanone 4-phosphate synthase / GTP cyclohydrolase II: ribB.
6. 5-Amino-6-(1-D-ribitylamino)uracil + L-3,4-Dihydroxybutan-2-one 4-phosphate <=> 6,7-Dimethyl-8-(D-ribityl)lumazine. 5-Amino-6-(1-D-ribitylamino)uracil + L-3,4-Dihydroxybutan-2-one 4-phosphate <=> 6,7-Dimethyl-8-(D-ribityl)lumazine + 2 H2O + Orthophosphate (R04457, EC 2.5.1.78). Catalysed by 6,7-dimethyl-8-ribityllumazine synthase: ribH (X994_3533).
7. 6,7-Dimethyl-8-(D-ribityl)lumazine <=> Riboflavin. 2 6,7-Dimethyl-8-(D-ribityl)lumazine <=> Riboflavin + 5-Amino-6-(1-D-ribitylamino)uracil (R00066, EC 2.5.1.9). Catalysed by riboflavin synthase: ribE (X994_3535).
8. Riboflavin <=> FMN. ATP + Riboflavin <=> ADP + FMN (R00549, EC 2.7.1.26). Catalysed by riboflavin kinase / FMN adenylyltransferase: ribF (X994_1825).
9. FMN <=> FAD. ATP + FMN <=> Diphosphate + FAD (R00161, EC 2.7.7.2). Catalysed by riboflavin kinase / FMN adenylyltransferase: ribF.

## C5 isoprenoid biosynthesis, non-mevalonate pathway (module M00096, partly present)
1. D-Glyceraldehyde 3-phosphate + Pyruvate <=> 1-Deoxy-D-xylulose 5-phosphate. Pyruvate + D-Glyceraldehyde 3-phosphate <=> 1-Deoxy-D-xylulose 5-phosphate + CO2 (R05636, EC 2.2.1.7). Catalysed by 1-deoxy-D-xylulose-5-phosphate synthase: dxs (X994_5339).
2. 1-Deoxy-D-xylulose 5-phosphate <=> 2-C-Methyl-D-erythritol 4-phosphate. 2-C-Methyl-D-erythritol 4-phosphate + NADP+ <=> 1-Deoxy-D-xylulose 5-phosphate + NADPH + H+ (R05688, EC 1.1.1.267). Catalysed by 1-deoxy-D-xylulose-5-phosphate reductoisomerase: dxr (X994_435).
3. 2-C-Methyl-D-erythritol 4-phosphate <=> 4-(Cytidine 5'-diphospho)-2-C-methyl-D-erythritol. 2-C-Methyl-D-erythritol 4-phosphate + CTP <=> 4-(Cytidine 5'-diphospho)-2-C-methyl-D-erythritol + Diphosphate (R05633, EC 2.7.7.60). Catalysed by 2-C-methyl-D-erythritol 4-phosphate cytidylyltransferase: ispD (X994_504).
4. 4-(Cytidine 5'-diphospho)-2-C-methyl-D-erythritol <=> 2-Phospho-4-(cytidine 5'-diphospho)-2-C-methyl-D-erythritol. 4-(Cytidine 5'-diphospho)-2-C-methyl-D-erythritol + ATP <=> 2-Phospho-4-(cytidine 5'-diphospho)-2-C-methyl-D-erythritol + ADP (R05634, EC 2.7.1.148). Catalysed by 4-diphosphocytidyl-2-C-methyl-D-erythritol kinase: ispE (X994_2171).
5. 2-Phospho-4-(cytidine 5'-diphospho)-2-C-methyl-D-erythritol <=> 2-C-Methyl-D-erythritol 2,4-cyclodiphosphate. 2-Phospho-4-(cytidine 5'-diphospho)-2-C-methyl-D-erythritol <=> 2-C-Methyl-D-erythritol 2,4-cyclodiphosphate + CMP (R05637, EC 4.6.1.12). Catalysed by 2-C-methyl-D-erythritol 2,4-cyclodiphosphate synthase: ispF (X994_505).
6. 2-C-Methyl-D-erythritol 2,4-cyclodiphosphate <=> 1-Hydroxy-2-methyl-2-butenyl 4-diphosphate. 2-C-Methyl-D-erythritol 2,4-cyclodiphosphate + 2 Reduced ferredoxin <=> 1-Hydroxy-2-methyl-2-butenyl 4-diphosphate + H2O + 2 Oxidized ferredoxin (R08689, EC 1.17.7.1). Catalysed by (E)-4-hydroxy-3-methylbut-2-enyl-diphosphate synthase: ispG (X994_646). Alternatively: 1-Hydroxy-2-methyl-2-butenyl 4-diphosphate + H2O + Oxidized flavodoxin <=> 2-C-Methyl-D-erythritol 2,4-cyclodiphosphate + Reduced flavodoxin (R10859, EC 1.17.7.3). Catalysed by (E)-4-hydroxy-3-methylbut-2-enyl-diphosphate synthase: ispG.
7. 1-Hydroxy-2-methyl-2-butenyl 4-diphosphate <=> Isopentenyl diphosphate. 1-Hydroxy-2-methyl-2-butenyl 4-diphosphate + 2 Reduced ferredoxin + 2 H+ <=> Isopentenyl diphosphate + 2 Oxidized ferredoxin + H2O (R05884, EC 1.17.7.4). Catalysed by 4-hydroxy-3-methylbut-2-en-1-yl diphosphate reductase: ispH (X994_1813), ispH (X994_4888).
8. Isopentenyl diphosphate <=> Dimethylallyl diphosphate. Reaction R01123. No gene is listed for this step.

## Heme biosynthesis, bacteria, glutamyl-tRNA => coproporphyrin III => heme (module M00926, partly present)
1. L-Glutamyl-tRNA(Glu) <=> (S)-4-Amino-5-oxopentanoate. Reaction R04109 (hemA), as in step 2 of module M00121.
2. (S)-4-Amino-5-oxopentanoate <=> 5-Aminolevulinate. Reaction R02272 (hemL, X994_4885), as in step 3 of module M00121.
3. 5-Aminolevulinate <=> Porphobilinogen. Reaction R00036 (X994_2950), as in step 4 of module M00121.
4. Porphobilinogen <=> Hydroxymethylbilane. Reaction R00084 (hemC), as in step 5 of module M00121.
5. Hydroxymethylbilane <=> Uroporphyrinogen III. Reaction R03165 (X994_1719), as in step 6 of module M00121.
6. Uroporphyrinogen III <=> Coproporphyrinogen III. Reaction R03197 (hemE), as in step 7 of module M00121.
7. Coproporphyrinogen III <=> Coproporphyrin III. Coproporphyrinogen III + 3 Oxygen <=> Coproporphyrin III + 3 Hydrogen peroxide (R04178, EC 1.3.3.15). Catalysed by protoporphyrinogen/coproporphyrinogen III oxidase: X994_5851.
8. Coproporphyrin III <=> Fe-coproporphyrin III. Fe-coproporphyrin III + 2 H+ <=> Coproporphyrin III + Fe2+ (R11329, EC 4.99.1.9). Catalysed by protoporphyrin/coproporphyrin ferrochelatase: hemH.
9. Fe-coproporphyrin III <=> Heme. Reaction R11522. No gene is listed for this step.

## Phenylacetate degradation, phenylaxetate => acetyl-CoA/succinyl-CoA (module M00878, partly present)
1. Phenylacetic acid <=> Phenylacetyl-CoA. ATP + Phenylacetic acid + CoA <=> AMP + Diphosphate + Phenylacetyl-CoA (R02539, EC 6.2.1.30). Catalysed by phenylacetate-CoA ligase: paaF (X994_3099), X994_3860.
2. Phenylacetyl-CoA <=> 2-(1,2-Epoxy-1,2-dihydrophenyl)acetyl-CoA. Phenylacetyl-CoA + Oxygen + NADPH + H+ <=> 2-(1,2-Epoxy-1,2-dihydrophenyl)acetyl-CoA + H2O + NADP+ (R09838, EC 1.14.13.149). Catalysed by ring-1,2-phenylacetyl-CoA epoxidase subunit PaaA: X994_2892; ring-1,2-phenylacetyl-CoA epoxidase subunit PaaB: X994_2891; ring-1,2-phenylacetyl-CoA epoxidase subunit PaaC: X994_2890; ring-1,2-phenylacetyl-CoA epoxidase subunit PaaD: paaJ (X994_2889); ring-1,2-phenylacetyl-CoA epoxidase subunit PaaE: X994_2888.
3. 2-(1,2-Epoxy-1,2-dihydrophenyl)acetyl-CoA <=> 2-Oxepin-2(3H)-ylideneacetyl-CoA (R09837, EC 5.3.3.18). Catalysed by 2-(1,2-epoxy-1,2-dihydrophenyl)acetyl-CoA isomerase: paaB (X994_3101), X994_3863.
4. 2-Oxepin-2(3H)-ylideneacetyl-CoA <=> 3-Oxo-5,6-dehydrosuberyl-CoA semialdehyde. Reaction R09836. No gene is listed for this step.
5. 3-Oxo-5,6-dehydrosuberyl-CoA semialdehyde <=> 3-Oxo-5,6-dehydrosuberyl-CoA. Reaction R09820. No gene is listed for this step.
6. 3-Oxo-5,6-dehydrosuberyl-CoA <=> 5-Carboxy-2-pentenoyl-CoA. 3-Oxo-5,6-dehydrosuberyl-CoA + CoA <=> 5-Carboxy-2-pentenoyl-CoA + Acetyl-CoA (R09839, EC 2.3.1.223). Catalysed by 2-(1,2-epoxy-1,2-dihydrophenyl)acetyl-CoA isomerase: paaB, X994_3863.
7. 5-Carboxy-2-pentenoyl-CoA <=> (3S)-3-Hydroxyadipyl-CoA. 5-Carboxy-2-pentenoyl-CoA + H2O <=> (3S)-3-Hydroxyadipyl-CoA (R06942, EC 4.2.1.17). Catalysed by enoyl-CoA hydratase: X994_3104; 3-hydroxyacyl-CoA dehydrogenase / enoyl-CoA hydratase / 3-hydroxybutyryl-CoA epimerase: X994_2604.
8. (3S)-3-Hydroxyadipyl-CoA <=> 3-Oxoadipyl-CoA. (3S)-3-Hydroxyadipyl-CoA + NAD+ <=> 3-Oxoadipyl-CoA + NADH + H+ (R06941, EC 1.1.1.35). Catalysed by 3-hydroxyacyl-CoA dehydrogenase / enoyl-CoA hydratase / 3-hydroxybutyryl-CoA epimerase: X994_2604.
9. 3-Oxoadipyl-CoA <=> Succinyl-CoA. Succinyl-CoA + Acetyl-CoA <=> CoA + 3-Oxoadipyl-CoA (R00829, EC 2.3.1.16). Catalysed by acetyl-CoA acyltransferase: X994_2065.

## NAD biosynthesis, tryptophan => quinolinate => NAD (module M00912, partly present)
1. L-Tryptophan <=> L-Formylkynurenine. L-Tryptophan + Oxygen <=> L-Formylkynurenine (R00678, EC 1.13.11.11). Catalysed by tryptophan 2,3-dioxygenase: kynA (X994_1890).
2. L-Formylkynurenine <=> L-Kynurenine. L-Formylkynurenine + H2O <=> Formate + L-Kynurenine (R01959, EC 3.5.1.9). Catalysed by arylformamidase: X994_1239; arylformamidase: kynB (X994_1888).
3. L-Kynurenine <=> 3-Hydroxy-L-kynurenine. Reaction R01960. No gene is listed for this step.
4. 3-Hydroxy-L-kynurenine <=> 3-Hydroxyanthranilate. 3-Hydroxy-L-kynurenine + H2O <=> 3-Hydroxyanthranilate + L-Alanine (R02668, EC 3.7.1.3). Catalysed by kynureninase: kynU (X994_1889).
5. 3-Hydroxyanthranilate <=> 2-Amino-3-carboxymuconate semialdehyde. Reaction R02665. No gene is listed for this step.
6. 2-Amino-3-carboxymuconate semialdehyde <=> Quinolinate. Quinolinate + H2O <=> 2-Amino-3-carboxymuconate semialdehyde (R04293). Non-enzymatic.
7. Quinolinate <=> Nicotinate D-ribonucleotide. Reaction R03348 (nadC), as in step 3 of module M00115.
8. Nicotinate D-ribonucleotide <=> Deamino-NAD+. Reaction R03005 (X994_1573), as in step 4 of module M00115.
9. Deamino-NAD+ <=> NAD+. Reaction R00189 (nadE), as in step 5 of module M00115. Alternatively: Reaction R00257 (nadE), as in step 5 of module M00115.

## De novo pyrimidine biosynthesis, glutamine (+ PRPP) => UMP (module M00051, partly present)
1. L-Glutamine <=> Carbamoyl phosphate. 2 ATP + L-Glutamine + HCO3- + H2O <=> 2 ADP + Orthophosphate + L-Glutamate + Carbamoyl phosphate (R00575, EC 6.3.5.5). Catalysed by carbamoyl-phosphate synthase large subunit: carB (X994_1313); carbamoyl-phosphate synthase small subunit: carA (X994_1315).
2. Carbamoyl phosphate <=> N-Carbamoyl-L-aspartate. Carbamoyl phosphate + L-Aspartate <=> Orthophosphate + N-Carbamoyl-L-aspartate (R01397, EC 2.1.3.2). Catalysed by aspartate carbamoyltransferase catalytic subunit: pyrB (X994_3469), pyrB (X994_5954).
3. N-Carbamoyl-L-aspartate <=> (S)-Dihydroorotate. (S)-Dihydroorotate + H2O <=> N-Carbamoyl-L-aspartate (R01993, EC 3.5.2.3). Catalysed by dihydroorotase: pyrC (X994_3240), pyrC (X994_3470).
4. (S)-Dihydroorotate <=> Orotate. (S)-Dihydroorotate + Quinone <=> Orotate + Hydroquinone (R01868, EC 1.3.5.2). Catalysed by dihydroorotate dehydrogenase: pyrD (X994_1041).
5. Orotate + 5-Phospho-alpha-D-ribose 1-diphosphate <=> Orotidine 5'-phosphate. Orotidine 5'-phosphate + Diphosphate <=> Orotate + 5-Phospho-alpha-D-ribose 1-diphosphate (R01870, EC 2.4.2.10). Catalysed by orotate phosphoribosyltransferase: pyrE (X994_2879).
6. Orotidine 5'-phosphate <=> UMP. Orotidine 5'-phosphate <=> UMP + CO2 (R00965, EC 4.1.1.23). Catalysed by orotidine-5'-phosphate decarboxylase: pyrF (X994_3189).

## Thiamine biosynthesis, prokaryotes, AIR (+ DXP/glycine) => TMP/TPP (module M00895, partly present)
1. Sulfur-carrier protein <=> Adenylyl-[sulfur-carrier protein]. Reaction R07459. No gene is listed for this step.
2. Adenylyl-[sulfur-carrier protein] <=> Thiocarboxy-[sulfur-carrier protein]. Reaction R07461. No gene is listed for this step.
3. New starting compound: Glycine <=> Iminoglycine. Glycine + Oxygen <=> Iminoglycine + Hydrogen peroxide (R07463, EC 1.4.3.19). Catalysed by glycine oxidase: X994_2980.
4. 1-Deoxy-D-xylulose 5-phosphate + Iminoglycine + Thiocarboxy-[sulfur-carrier protein] <=> 2-[(2R,5Z)-2-Carboxy-4-methylthiazol-5(2H)-ylidene]ethyl phosphate. 1-Deoxy-D-xylulose 5-phosphate + Iminoglycine + Thiocarboxy-[sulfur-carrier protein] <=> 2-[(2R,5Z)-2-Carboxy-4-methylthiazol-5(2H)-ylidene]ethyl phosphate + Sulfur-carrier protein + 2 H2O (R10247, EC 2.8.1.10). Catalysed by thiazole synthase: X994_2982.
5. 2-[(2R,5Z)-2-Carboxy-4-methylthiazol-5(2H)-ylidene]ethyl phosphate <=> 2-(2-Carboxy-4-methylthiazol-5-yl)ethyl phosphate. Reaction R09977. No gene is listed for this step.
6. New starting compound: Aminoimidazole ribotide <=> 4-Amino-2-methyl-5-(phosphooxymethyl)pyrimidine. Aminoimidazole ribotide + S-Adenosyl-L-methionine <=> 4-Amino-2-methyl-5-(phosphooxymethyl)pyrimidine + 5'-Deoxyadenosine + L-Methionine + Formate + CO (R03472, EC 4.1.99.17). Catalysed by phosphomethylpyrimidine synthase: thiC (X994_1437).
7. 4-Amino-2-methyl-5-(phosphooxymethyl)pyrimidine <=> 4-Amino-5-hydroxymethyl-2-methylpyrimidine diphosphate. Reaction R04509 (X994_3463, thiD), as in step 3 of module M00899.
8. 4-Amino-5-hydroxymethyl-2-methylpyrimidine diphosphate + 2-(2-Carboxy-4-methylthiazol-5-yl)ethyl phosphate <=> Thiamin monophosphate. 4-Amino-5-hydroxymethyl-2-methylpyrimidine diphosphate + 2-(2-Carboxy-4-methylthiazol-5-yl)ethyl phosphate <=> Thiamin monophosphate + Diphosphate + CO2 (R10712, EC 2.5.1.3). Catalysed by thiamine-phosphate pyrophosphorylase: thiE, X994_5304.
9. Thiamin monophosphate <=> Thiamin diphosphate. ATP + Thiamin monophosphate <=> ADP + Thiamin diphosphate (R00617, EC 2.7.4.16). Catalysed by thiamine-monophosphate kinase: thiL (X994_3192).

## Pyridoxal phosphate biosynthesis, erythrose-4P => pyridoxal-P (module M00124, partly present)
1. D-Erythrose 4-phosphate <=> 4-Phospho-D-erythronate. Reaction R01825. No gene is listed for this step.
2. 4-Phospho-D-erythronate <=> 2-Oxo-3-hydroxy-4-phosphobutanoate. Reaction R04210. No gene is listed for this step.
3. 2-Oxo-3-hydroxy-4-phosphobutanoate <=> O-Phospho-4-hydroxy-L-threonine. O-Phospho-4-hydroxy-L-threonine + 2-Oxoglutarate <=> 2-Oxo-3-hydroxy-4-phosphobutanoate + L-Glutamate (R05085, EC 2.6.1.52). Catalysed by phosphoserine aminotransferase: serC.
4. O-Phospho-4-hydroxy-L-threonine <=> 2-Amino-3-oxo-4-phosphonooxybutyrate. O-Phospho-4-hydroxy-L-threonine + NAD+ <=> 2-Amino-3-oxo-4-phosphonooxybutyrate + NADH + H+ (R05681, EC 1.1.1.262). Catalysed by 4-hydroxythreonine-4-phosphate dehydrogenase: pdxA (X994_2055).
5. 2-Amino-3-oxo-4-phosphonooxybutyrate <=> 3-Amino-2-oxopropyl phosphate. 2-Amino-3-oxo-4-phosphonooxybutyrate <=> 3-Amino-2-oxopropyl phosphate + CO2 (R07406, EC 1.1.1.262). Catalysed by 4-hydroxythreonine-4-phosphate dehydrogenase: pdxA.
6. 3-Amino-2-oxopropyl phosphate <=> Pyridoxine phosphate. 3-Amino-2-oxopropyl phosphate + 1-Deoxy-D-xylulose 5-phosphate <=> Pyridoxine phosphate + Orthophosphate + 2 H2O (R05838, EC 2.6.99.2). Catalysed by pyridoxine 5-phosphate synthase: pdxJ (X994_7).
7. Pyridoxine phosphate <=> Pyridoxal phosphate. Pyridoxine phosphate + Oxygen <=> Hydrogen peroxide + Pyridoxal phosphate (R00278, EC 1.4.3.5). Catalysed by pyridoxamine 5'-phosphate oxidase: pdxH (X994_1882).

## Denitrification, nitrate => nitrogen (module M00529, partly present)
1. Nitrate <=> Nitrite. Reaction R00798 (X994_127, X994_5997, narH, X994_2184, narI), as in step 1 of module M00531.
2. Nitrite <=> Nitric oxide. Nitric oxide + H2O + Ferricytochrome c <=> Nitrite + Ferrocytochrome c + H+ (R00783, EC 1.7.2.1). Catalysed by nitrite reductase (NO-forming): nirK (X994_5630), X994_5666. Alternatively: Nitric oxide + H2O + Oxidized azurin <=> Nitrite + Reduced azurin + H+ (R00785, EC 1.7.2.1). Catalysed by nitrite reductase (NO-forming): nirK, X994_5666.
3. Nitric oxide <=> Nitrous oxide. 2 Nitric oxide + 2 Ferrocytochrome c + 2 H+ <=> Nitrous oxide + 2 Ferricytochrome c + H2O (R00294, EC 1.7.2.5). Catalysed by nitric oxide reductase subunit B: X994_5667, X994_85.
4. Nitrous oxide <=> Nitrogen. Nitrogen + 2 Ferricytochrome c + H2O <=> Nitrous oxide + 2 Ferrocytochrome c + 2 H+ (R02804, EC 1.7.2.4). Catalysed by nitrous-oxide reductase: nosZ (X994_742).

## Purine degradation, xanthine => urea (module M00546, partly present)
1. Xanthine <=> Urate. Reaction R02103 (xdhA, xdhB), as in step 7 of module M00958.
2. Urate <=> 5-Hydroxyisourate. Reaction R02106 or R09514. No gene is listed for this step.
3. 5-Hydroxyisourate <=> 5-Hydroxy-2-oxo-4-ureido-2,5-dihydro-1H-imidazole-5-carboxylate. 5-Hydroxyisourate + H2O <=> 5-Hydroxy-2-oxo-4-ureido-2,5-dihydro-1H-imidazole-5-carboxylate (R06601, EC 3.5.2.17). Catalysed by 5-hydroxyisourate hydrolase: uraH (X994_488).
4. 5-Hydroxy-2-oxo-4-ureido-2,5-dihydro-1H-imidazole-5-carboxylate <=> (S)-Allantoin. 5-Hydroxy-2-oxo-4-ureido-2,5-dihydro-1H-imidazole-5-carboxylate <=> (S)-Allantoin + CO2 (R06604, EC 4.1.1.97). Catalysed by 2-oxo-4-hydroxy-4-carboxy-5-ureidoimidazoline decarboxylase: uraD (X994_483).
5. (S)-Allantoin <=> Allantoate. (S)-Allantoin + H2O <=> Allantoate (R02425, EC 3.5.2.5). Catalysed by allantoinase: X994_814; allantoinase: X994_482.
6. Allantoate <=> Urea. Allantoate + H2O <=> (S)-Ureidoglycolate + Urea (R02422, EC 3.5.3.4). Catalysed by allantoicase: alc (X994_3207), alc (X994_484).

## Glucuronate degradation, glucuronate => pyruvate + glyceraldehyde-3P (module M00061, partly present)
1. D-Glucuronate <=> D-Fructuronate. Reaction R01482. No gene is listed for this step.
2. D-Fructuronate <=> D-Mannonate. D-Mannonate + NAD+ <=> D-Fructuronate + NADH + H+ (R02454, EC 1.1.1.57). Catalysed by fructuronate reductase: X994_5642.
